One subsystem of SRR9220446.asm1 (Gibbons-Lab/2021_microbiome_course_data), a genome-scale metabolic model of an organism or community that the file does not name: 3 reactions and 5 genes.
The model file names no subsystems; reactions are grouped by the subsystem or pathway that their identifiers have in BiGG, VMH, KEGG or MetaCyc, so a group may be only a fragment of its pathway.

1. D Galactosamine transport via PEPPyr  periplasm
   D Galactosamine C6H13NO5 [periplasm] + Phosphoenolpyruvate [cytosol] -> D Galactosamine 6 phosphate C6H14NO8P [cytosol] + Pyruvate [cytosol]
   Genes: k141_112_124 and k141_112_125 and k141_112_130
   MetaNetX MNXR99932

2. N Acetyl D Galactosamine 6 phosphate isomerase, EC 5.3.1.-
   D Galactosamine 6 phosphate C6H14NO8P + H2O -> Ammonium + D-Tagatose 6-phosphate  (cytosol)
   Genes: k141_112_123
   Rhea 47680, 47681; KEGG R08365; MetaNetX MNXR99931

3. Raffinose hydrolase, EC 3.2.1.26
   H2O + Raffinose -> D-Fructose + Melibiose  (periplasm)
   Genes: k141_113_99
   MetaNetX MNXR143330

Subsystem: Alternate Carbon source